Chlorocyclohexane and chlorobenzene degradation in an organism or community that the file does not name
Subsystem of HOT1A3_DRAM_genome_annotated_KO_2023_05_03_10_00_30_nogap_model_SEED_model (wosnat/HOT1A3-model), a genome-scale metabolic model of an organism or community that the file does not name. It holds 10 reactions and 4 genes.
The model file names no subsystems; reactions are grouped by the subsystem or pathway that their identifiers have in BiGG, VMH, KEGG or MetaCyc, so a group may be only a fragment of its pathway.

reaction | equation | compartment | EC | gene rule | PMID
rxn03800_c0: Protoanemonin lactonohydrolase | H2O + Protoanemonin <=> H+ + cis-Acetylacrylate | cytosol_0 | 3.1.1.45 | ACZ81_RS14190 | -
rxn04650_c0: 4-carboxymethylenebut-2-en-4-olide lactonohydrolase | H2O + 2,5-Dichloro-carboxymethylenebut-2-en-4-olide <=> H+ + 2,5-Dichloro-4-oxohex-2-enedioate | cytosol_0 | 3.1.1.45 | ACZ81_RS14190 | -
rxn02747_c0: 4-Carboxymethylenebut-2-en-4-olide lactonohydrolase | H2O + 4-Carboxymethylenebut-2-en-4-olide <=> H+ + Maleylacetate | cytosol_0 | 3.1.1.45 | ACZ81_RS14190 | -
rxn04653_c0: 4-carboxymethylenebut-2-en-4-olide lactonohydrolase | H2O + trans-4-Carboxymethylenebut-2-en-4-olide <=> H+ + Maleylacetate | cytosol_0 | 3.1.1.45 | ACZ81_RS14190 | -
rxn03801_c0: rxn03801 | H2O + cis-2-Chlorodienelactone <=> H+ + 2-Chloromaleylacetate | cytosol_0 | 3.1.1.45 | ACZ81_RS14190 | -
rxn07484_c0: beta-hexachlorocyclohexane halidohydrolase | H2O + beta-BHC <=> H+ + Cl- + beta-2,3,4,5,6-Pentachlorocyclohexanol | cytosol_0 | 3.8.1.5 | ACZ81_RS08645 | -
rxn07485_c0: beta-2,3,4,5,6-Pentachlorocyclohexanol halidohydrolase | H2O + beta-2,3,4,5,6-Pentachlorocyclohexanol <=> H+ + Cl- + beta-2,3,5,6-Tetrachloro-1,4-cyclohexanediol | cytosol_0 | 3.8.1.5 | ACZ81_RS08645 | -
rxn03671_c0: rxn03671 | H2O + 2,4,5-Trichloro-2,5-cyclohexadiene-1-ol <=> H+ + Cl- + 2,5-Dichloro-2,5-cyclohexadiene-1,4-diol | cytosol_0 | 3.8.1.5 | ACZ81_RS08645 | -
rxn03670_c0: 1,3,4,6-Tetrachloro-1,4-cyclohexadiene chlorohydrolase | H2O + 1,3,4,6-Tetrachloro-1,4-cyclohexadiene <=> H+ + Cl- + 2,4,5-Trichloro-2,5-cyclohexadiene-1-ol | cytosol_0 | 3.8.1.5 | ACZ81_RS08645 | -
rxn03599_c0: Chloroacetic acid halidohydrolase | H2O + Chloroacetic acid <=> H+ + Cl- + Glycolate | cytosol_0 | 3.8.1.2, 3.8.1.3 | ACZ81_RS08500 or ACZ81_RS01495 | -